One subsystem of Path2Models BMID000000141954, a genome-scale metabolic model of Salmonella typhimurium (strain 4/74): 51 reactions and 85 genes.
The model assigns no subsystems; reactions are grouped by the KEGG pathway of their KEGG reaction, so a group may be only a fragment of its pathway. Arrows are two-way because the pipeline did not curate directions.

reaction | equation | compartment | EC | gene rule | PMID
GDP-L-fucose:NADP+ 4-oxidoreductase (3,5-epimerizing) | H(+) + GDP-4-dehydro-6-deoxy-alpha-D-mannose(2-) + NADPH <-> GDP-beta-L-fucose(2-) + NADP(+) | intracellular | 1.1.1.271 | STM474_2193 | -
UDP-N-acetylmuramate:NADP+ oxidoreductase | H(+) + UDP-N-acetyl-3-O-(1-carboxylatovinyl)-alpha-D-glucosamine + NADPH <-> NADP(+) + UDP-N-acetyl-alpha-D-muramate | intracellular | 1.1.1.158 | STM474_4321 or MetaCyc_GH9O_5114_MONOMER | -
CDP-abequose:NADP+ 4-oxidoreductase | H(+) + CDP-4-dehydro-3,6-dideoxy-D-glucose(2-) + NADPH <-> CDP-alpha-D-abequose + NADP(+) | intracellular | 1.1.1.341, 4.2.1.- | STM474_2174 | -
CDP-4-dehydro-3,6-dideoxy-D-glucose:NADP+ 3-oxydoreductase | H(+) + CDP-4-dehydro-6-deoxy-D-glucose(2-) + NADPH <-> CDP-4-dehydro-3,6-dideoxy-D-glucose(2-) + H2O + NADP(+) | intracellular | 1.17.1.1 | STM474_2175 | -
CDP-4-dehydro-3,6-dideoxy-D-glucose:NAD+ 3-oxydoreductase | H(+) + NADH(2-) + CDP-4-dehydro-6-deoxy-D-glucose(2-) <-> CDP-4-dehydro-3,6-dideoxy-D-glucose(2-) + H2O + NAD(+) | intracellular | 1.17.1.1 | STM474_2175 | -
UDP-glucose:NAD+ 6-oxidoreductase | H2O + UDP-D-glucose(2-) + 2 NAD(+) <-> 3 H(+) + 2 NADH(2-) + UDP-alpha-D-glucuronate(3-) | intracellular | 1.1.1.22 | STM474_2165 | -
UDP-N-acetyl-D-mannosamine:NAD+ 1-oxidoreductase | H2O + 2 NAD(+) + UDP-N-acetyl-alpha-D-mannosamine <-> 3 H(+) + 2 NADH(2-) + UDP-N-acetyl-alpha-D-mannosaminouronate | intracellular | 1.1.1.336 | STM474_4099 | -
UDP-N-acetylmuramate:NADP+ oxidoreductase | H(+) + NADH(2-) + UDP-N-acetyl-3-O-(1-carboxylatovinyl)-alpha-D-glucosamine <-> UDP-N-acetyl-alpha-D-muramate + NAD(+) | intracellular | 1.1.1.158 | STM474_4321 | -
R07658 | NAD(+) + UDP-alpha-D-glucuronate(3-) <-> NADH(2-) + CO(2) + UDP-beta-L-threo-pentopyranos-4-ulose(2-) | intracellular | 1.1.1.305 | STM474_2395 or MetaCyc_GH9O_680_MONOMER | -
R07659 | UDP-4-amino-4-deoxy-beta-L-arabinose + 2-oxoglutarate <-> UDP-beta-L-threo-pentopyranos-4-ulose(2-) + L-glutamate | intracellular | 2.6.1.87 | STM474_2393 or MetaCyc_GH9O_682_MONOMER | -
L-glutamine:D-fructose-6-phosphate isomerase (deaminating) | L-glutamine zwitterion + beta-D-fructofuranose 6-phosphate(2-) <-> 2-ammonio-2-deoxy-D-glucopyranose 6-phosphate(1-) + L-glutamate | intracellular | 2.6.1.16 | STM474_4040 or STM474_0705 or STM474_1218 or MetaCyc_GH9O_4792_MONOMER | -
D-glucosamine-6-phosphate aminohydrolase (ketol isomerizing) | H2O + 2-ammonio-2-deoxy-D-glucopyranose 6-phosphate(1-) <-> NH4(+) + beta-D-fructofuranose 6-phosphate(2-) | intracellular | 3.5.99.6 | STM474_0705 or STM474_1218 or STM474_4040 or MetaCyc_GH9O_2855_MONOMER | -
alpha-D-Glucose 6-phosphate ketol-isomerase | beta-D-fructofuranose 6-phosphate(2-) <-> alpha-D-glucose 6-phosphate(2-) | intracellular | 5.3.1.9 | STM474_2892 or STM474_4415 or MetaCyc_GH9O_5189_MONOMER | -
Protein-N(pai)-phosphohistidine:sugar N(pai)-phosphotransferase | 2 H(+) + alpha-D-glucose 6-phosphate(2-) + Protein histidine <-> D-glucopyranose + Protein N(pi)-phospho-L-histidine | intracellular | 2.7.1.69 | STM474_1200 or STM474_2536 | -
Protein-N(pai)-phosphohistidine:sugar N(pai)-phosphotransferase | 2 H(+) + D-mannopyranose 6-phosphate(2-) + Protein histidine <-> D-mannopyranose + Protein N(pi)-phospho-L-histidine | intracellular | 2.7.1.69 | STM474_0594 or STM474_0595 or STM474_0596 or STM474_0597 or STM474_1852 or STM474_1853 or STM474_1854 or STM474_3943 or STM474_3944 or STM474_3945 or STM474_3946 or STM474_4739 or STM474_4740 or STM474_4741 or STM474_4742 | -
Protein-N(pai)-phosphohistidine:sugar N(pai)-phosphotransferase | 2 H(+) + N-acetyl-beta-muramate 6-phosphate + Protein histidine <-> N-acetylmuramate + Protein N(pi)-phospho-L-histidine | intracellular | 2.7.1.69 | STM474_2536 | -
Protein-N(pai)-phosphohistidine:sugar N(pai)-phosphotransferase | 2 H(+) + 2-ammonio-2-deoxy-D-glucopyranose 6-phosphate(1-) + Protein histidine <-> 2-ammonio-2-deoxy-D-glucopyranose + Protein N(pi)-phospho-L-histidine | intracellular | 2.7.1.69 | STM474_2893 | -
Protein-N(pai)-phosphohistidine:sugar N(pai)-phosphotransferase | 2 H(+) + N-acetyl-D-glucosamine 6-phosphate + Protein histidine <-> N-acetyl-D-glucosamine + Protein N(pi)-phospho-L-histidine | intracellular | 2.7.1.69 | STM474_0706 | -
chitobiose N-acetylglucosaminohydrolase | N,N'-diacetylchitobiose + H2O <-> 2 N-acetyl-D-glucosamine | intracellular | 3.2.1.52 | STM474_1206 or MetaCyc_GH9O_2310_MONOMER | -
ATP:D-mannose 6-phosphotransferase | H(+) + D-mannopyranose 6-phosphate(2-) + ADP <-> D-mannopyranose + ATP | intracellular | 2.7.1.1, 2.7.1.7 | STM474_0594 or STM474_0595 or STM474_0596 or STM474_0597 or STM474_1852 or STM474_1853 or STM474_1854 or STM474_3943 or STM474_3944 or STM474_3945 or STM474_3946 or STM474_4739 or STM474_4740 or STM474_4741 or STM474_4742 | -
alpha-D-Glucose 1-phosphate 1,6-phosphomutase | alpha-D-glucose 6-phosphate(2-) <-> alpha-D-glucose 1-phosphate(2-) | intracellular | 5.4.2.10, 5.4.2.2, 5.4.2.5, 5.4.2.6, 5.4.2.8 | STM474_0719 or MetaCyc_GH9O_2836_MONOMER | -
UTP:alpha-D-glucose-1-phosphate uridylyltransferase | H(+) + diphosphate(3-) + UDP-D-glucose(2-) <-> H(+) + UTP (3-) + alpha-D-glucose 1-phosphate(2-) | intracellular | 2.7.7.9 | STM474_1769 or STM474_2183 or MetaCyc_GH9O_930_MONOMER or MetaCyc_GH9O_1487_MONOMER | -
UDP-glucose:alpha-D-galactose-1-phosphate uridylyltransferase | alpha-D-galactose 1-phosphate(2-) + UDP-D-glucose(2-) <-> alpha-D-glucose 1-phosphate(2-) + UDP-alpha-D-galactose | intracellular | 2.7.7.12 | STM474_0800 or MetaCyc_GH9O_2743_MONOMER | -
CTP:alpha-D-glucose-1-phosphate cytidylyltransferase | H(+) + diphosphate(3-) + CDP-D-glucose(2-) <-> H(+) + CTP(3-) + alpha-D-glucose 1-phosphate(2-) | intracellular | 2.7.7.33 | STM474_2177 | -
ATP:alpha-D-glucose-1-phosphate adenylyltransferase | H(+) + ATP + alpha-D-glucose 1-phosphate(2-) <-> diphosphate(3-) + ADP-D-glucose | intracellular | 2.7.7.27 | STM474_3703 or MetaCyc_GH9O_4380_MONOMER | -
GTP:alpha-D-mannose-1-phosphate guanylyltransferase | H(+) + GTP + alpha-D-mannose 1-phosphate(2-) <-> diphosphate(3-) + GDP-alpha-D-mannose | intracellular | 2.7.7.13 | STM474_2190 or MetaCyc_GH9O_923_MONOMER | -
GDP-mannose 4,6-hydro-lyase (GDP-4-dehydro-6-deoxy-D-mannose-forming) | H2O + GDP-4-dehydro-6-deoxy-alpha-D-mannose(2-) <-> GDP-alpha-D-mannose | intracellular | 4.2.1.47 | STM474_2194 | -
GDP:D-mannose-1-phosphate guanylyltransferase | H(+) + GDP-alpha-D-mannose + phosphate <-> H(+) + GDP(2-) + alpha-D-mannose 1-phosphate(2-) | intracellular | 2.7.7.22 | STM474_2190 | -
D-mannose 6-phosphate 1,6-phosphomutase | alpha-D-mannose 1-phosphate(2-) <-> D-mannopyranose 6-phosphate(2-) | intracellular | 5.4.2.8 | STM474_2168 or STM474_2189 or MetaCyc_GH9O_924_MONOMER | -
D-mannose-6-phosphate aldose-ketose-isomerase | beta-D-fructofuranose 6-phosphate(2-) <-> D-mannopyranose 6-phosphate(2-) | intracellular | 5.3.1.8 | STM474_1474 or MetaCyc_GH9O_1849_MONOMER | -
UTP:N-acetyl-alpha-D-glucosamine-1-phosphate uridylyltransferase | H(+) + diphosphate(3-) + UDP-N-acetyl-alpha-D-glucosamine(2-) <-> H(+) + UTP (3-) + N-acetyl-alpha-D-glucosamine 1-phosphate(2-) | intracellular | 2.7.7.23 | STM474_4041 or MetaCyc_GH9O_4793_MONOMER | -
Acetyl-CoA:D-glucosamine-1-phosphate N-acetyltransferase | H(+) + CoA + N-acetyl-alpha-D-glucosamine 1-phosphate(2-) <-> acetyl-CoA(4-) + alpha-D-glucosamine 1-phosphate(1-) | intracellular | 2.3.1.157 | STM474_4041 or MetaCyc_GH9O_4793_MONOMER | -
acetyl-CoA:D-glucosamine-6-phosphate N-acetyltransferase | H(+) + CoA + N-acetyl-D-glucosamine 6-phosphate <-> acetyl-CoA(4-) + 2-ammonio-2-deoxy-D-glucopyranose 6-phosphate(1-) | intracellular | 2.3.1.4 | STM474_0704 | -
N-Acetyl-D-glucosamine-6-phosphate amidohydrolase | H2O + N-acetyl-D-glucosamine 6-phosphate <-> acetate + 2-ammonio-2-deoxy-D-glucopyranose 6-phosphate(1-) | intracellular | 3.5.1.25 | STM474_0704 or MetaCyc_GH9O_2856_MONOMER | -
D-Glucosamine 1-phosphate 1,6-phosphomutase | alpha-D-glucosamine 1-phosphate(1-) <-> 2-ammonio-2-deoxy-D-glucopyranose 6-phosphate(1-) | intracellular | 5.4.2.10, 5.4.2.2 | STM474_3452 or MetaCyc_GH9O_4098_MONOMER | -
UTP:alpha-D-galactose-1-phosphate uridylyltransferase | H(+) + diphosphate(3-) + UDP-alpha-D-galactose <-> H(+) + UTP (3-) + alpha-D-galactose 1-phosphate(2-) | intracellular | 2.7.7.10 | STM474_0800 or MetaCyc_GH9O_2743_MONOMER | -
ATP:D-galactose 1-phosphotransferase | H(+) + alpha-D-galactose 1-phosphate(2-) + ADP <-> ATP + D-galactopyranose | intracellular | 2.7.1.6 | STM474_0799 | -
UDP-glucose 4-epimerase | UDP-D-glucose(2-) <-> UDP-alpha-D-galactose | intracellular | 5.1.3.2 | STM474_0801 or MetaCyc_GH9O_2742_MONOMER | -
ATP:alpha-D-glucose 6-phosphotransferase | H(+) + alpha-D-glucose 6-phosphate(2-) + ADP <-> ATP + alpha-D-glucose | intracellular | 2.7.1.1, 2.7.1.2 | STM474_2504 | -
Polyphosphate:D-glucose 6-phosphotransferase | an oligophosphate + alpha-D-glucose <-> an oligophosphate + alpha-D-glucose 6-phosphate(2-) | intracellular | 2.7.1.63 | STM474_2504 | -
ATP:D-fructose 6-phosphotransferase | H(+) + ADP + beta-D-fructofuranose 6-phosphate(2-) <-> beta-D-fructofuranose + ATP | intracellular | 2.7.1.1, 2.7.1.4 | STM474_0410 or STM474_4248 | -
UDP-N-acetyl-D-glucosamine 2-epimerase | H2O + UDP-N-acetyl-alpha-D-glucosamine(2-) <-> H(+) + UDP + N-acetyl-alpha-D-mannosamine | intracellular | 3.2.1.-, 3.2.1.183, 5.1.3.14 | STM474_4098 | -
ATP:N-acyl-D-mannosamine 6-phosphotransferase | H(+) + N-acetyl-D-mannosamine-6-phosphate + ADP <-> ATP + N-acetyl-alpha-D-mannosamine | intracellular | 2.7.1.59, 2.7.1.60 | STM474_3496 | -
D-Mannitol:NAD+ 2-oxidoreductase | pyruvate + N-acetyl-alpha-D-mannosamine <-> N-acetylneuraminate | intracellular | 4.1.3.3 | STM474_3499 | -
R07660 | H(+) + UDP-4-deoxy-4-formamido-beta-L-arabinose + (6S)-5,6,7,8-tetrahydrofolate <-> UDP-4-amino-4-deoxy-beta-L-arabinose + 10-formyltetrahydrofolate(2-) | intracellular | 2.1.2.13 | STM474_2395 or MetaCyc_GH9O_680_MONOMER | -
UDP-4-deoxy-4-formamido-L-arabinose:undecaprenyl-phosphate 4-deoxy-4-formamido-L-arabinosyltransferase | UDP-4-deoxy-4-formamido-beta-L-arabinose + ditrans,octacis-undecaprenyl phosphate <-> 4-deoxy-4-formamido-alpha-L-arabinopyranosyl di-trans,octa-cis-undecaprenyl phosphate + UDP | intracellular | 2.4.2.-, 2.7.8.30, 2.7.8.- | STM474_2394 | -
UDP-N-acetyl-D-glucosamine 2-epimerase | UDP-N-acetyl-alpha-D-glucosamine(2-) <-> UDP-N-acetyl-alpha-D-mannosamine | intracellular | 5.1.3.14 | STM474_4098 or MetaCyc_GH9O_4855_MONOMER | -
Phosphoenolpyruvate:UDP-N-acetyl-D-glucosamine 1-carboxyvinyl-transferase | UDP-N-acetyl-alpha-D-glucosamine(2-) + phosphoenolpyruvate <-> UDP-N-acetyl-3-O-(1-carboxylatovinyl)-alpha-D-glucosamine + phosphate | intracellular | 2.5.1.7 | STM474_3467 or MetaCyc_GH9O_4114_MONOMER | -
N-Acetyl-D-glucosamine 6-phosphate 2-epimerase | N-acetyl-D-glucosamine 6-phosphate <-> N-acetyl-D-mannosamine-6-phosphate | intracellular | 5.1.3.9 | STM474_1123 or STM474_3497 or MetaCyc_GH9O_2408_MONOMER or MetaCyc_GH9O_4151_MONOMER | -
N-acetylmuramate 6-phosphate hydro-lyase (N-acetyl-D-glucosamine 6-phosphate forming) | (R)-lactate + N-acetyl-D-glucosamine 6-phosphate <-> N-acetyl-beta-muramate 6-phosphate + H2O | intracellular | 4.2.1.126 | STM474_2676 or MetaCyc_GH9O_353_MONOMER | -
CDPglucose 4,6-hydro-lyase | CDP-4-dehydro-6-deoxy-D-glucose(2-) + H2O <-> CDP-D-glucose(2-) | intracellular | 4.2.1.45 | STM474_2176 | -

Genes: STM474_1200, STM474_2536, STM474_2892, STM474_4415, MetaCyc_GH9O_5189_MONOMER, STM474_0719, MetaCyc_GH9O_2836_MONOMER, STM474_2504, STM474_1769, STM474_2183, MetaCyc_GH9O_930_MONOMER, MetaCyc_GH9O_1487_MONOMER, STM474_2165, STM474_0594, STM474_0595, STM474_0596, STM474_0597, STM474_1852, STM474_1853, STM474_1854, STM474_3943, STM474_3944, STM474_3945, STM474_3946, STM474_4739, STM474_4740, STM474_4741, STM474_4742, STM474_0410, STM474_4248, STM474_1474, MetaCyc_GH9O_1849_MONOMER, STM474_2168, STM474_2189, MetaCyc_GH9O_924_MONOMER, STM474_2193, STM474_2194, STM474_2190, MetaCyc_GH9O_923_MONOMER, STM474_0801, MetaCyc_GH9O_2742_MONOMER, STM474_0800, MetaCyc_GH9O_2743_MONOMER, STM474_0799, STM474_4040, STM474_0705, STM474_1218, MetaCyc_GH9O_4792_MONOMER, STM474_2177, STM474_3703, MetaCyc_GH9O_4380_MONOMER, STM474_4041, MetaCyc_GH9O_4793_MONOMER, STM474_4098, STM474_3496, MetaCyc_GH9O_2855_MONOMER, STM474_0704, MetaCyc_GH9O_2856_MONOMER, STM474_3452, MetaCyc_GH9O_4098_MONOMER, STM474_2393, MetaCyc_GH9O_682_MONOMER, STM474_2395, MetaCyc_GH9O_680_MONOMER, STM474_2394, MetaCyc_GH9O_4855_MONOMER, STM474_4099, STM474_3467, MetaCyc_GH9O_4114_MONOMER, STM474_4321, MetaCyc_GH9O_5114_MONOMER, STM474_1123, STM474_3497, MetaCyc_GH9O_2408_MONOMER, MetaCyc_GH9O_4151_MONOMER, STM474_2676, MetaCyc_GH9O_353_MONOMER, STM474_1206, MetaCyc_GH9O_2310_MONOMER, STM474_3499, STM474_2174, STM474_2893, STM474_0706, STM474_2176, STM474_2175

Subsystem: Amino sugar and nucleotide sugar metabolism